A KEGG organism pathway
Organism: Streptococcus sp. VT 162 (Prokaryotes > Bacteria > Bacilli > Streptococcus)
Derived from the reference map by orthology, which does not show that the pathway is active here.

[Reaction sequence 1]
Step 1: alpha-D-Glucose => alpha-D-Glucose 6-phosphate. ATP + alpha-D-Glucose <=> ADP + alpha-D-Glucose 6-phosphate (R01786, EC 2.7.1.2). Catalysed by glucokinase: V470_03130.
Step 2: alpha-D-Glucose 6-phosphate <=> D-Fructose 6-phosphate (R13199, EC 5.3.1.9). Catalysed by glucose-6-phosphate isomerase: pgi (V470_00705).
Step 3: D-Fructose 6-phosphate => D-Fructose 1,6-bisphosphate. ATP + D-Fructose 6-phosphate <=> ADP + D-Fructose 1,6-bisphosphate (R00756, EC 2.7.1.11). Catalysed by 6-phosphofructokinase 1: V470_05360.
Step 4: D-Fructose 1,6-bisphosphate <=> Glycerone phosphate + D-Glyceraldehyde 3-phosphate (R01068, EC 4.1.2.13). Catalysed by fructose-bisphosphate aldolase, class II: V470_06985.
Step 5: Glycerone phosphate <=> D-Glyceraldehyde 3-phosphate. D-Glyceraldehyde 3-phosphate <=> Glycerone phosphate (R01015, EC 5.3.1.1). Catalysed by triosephosphate isomerase (TIM): V470_07095.
Step 6: D-Glyceraldehyde 3-phosphate <=> 3-Phospho-D-glyceroyl phosphate. D-Glyceraldehyde 3-phosphate + Orthophosphate + NAD+ <=> 3-Phospho-D-glyceroyl phosphate + NADH + H+ (R01061, EC 1.2.1.12). Catalysed by glyceraldehyde 3-phosphate dehydrogenase (phosphorylating): V470_00925.
Step 7: 3-Phospho-D-glyceroyl phosphate <=> 3-Phospho-D-glycerate. ATP + 3-Phospho-D-glycerate <=> ADP + 3-Phospho-D-glyceroyl phosphate (R01512, EC 2.7.2.3). Catalysed by phosphoglycerate kinase: V470_01630.
Step 8: 3-Phospho-D-glycerate <=> 2-Phospho-D-glycerate. 2-Phospho-D-glycerate <=> 3-Phospho-D-glycerate (R01518, EC 5.4.2.11). Catalysed by 2,3-bisphosphoglycerate-dependent phosphoglycerate mutase: V470_02680, V470_06975.
Step 9: 2-Phospho-D-glycerate <=> Phosphoenolpyruvate. 2-Phospho-D-glycerate <=> Phosphoenolpyruvate + H2O (R00658, EC 4.2.1.11). Catalysed by enolase 1/2/3: V470_04475.
Step 10: Phosphoenolpyruvate => Pyruvate. ATP + Pyruvate <=> ADP + Phosphoenolpyruvate (R00200, EC 2.7.1.40). Catalysed by pyruvate kinase: V470_05355.

[Reaction sequence 2]
Step 1: beta-D-Glucose 6-phosphate => D-Glucono-1,5-lactone 6-phosphate. beta-D-Glucose 6-phosphate + NADP+ <=> D-Glucono-1,5-lactone 6-phosphate + NADPH + H+ (R02736, EC 1.1.1.363, 1.1.1.49). Catalysed by glucose-6-phosphate 1-dehydrogenase: V470_04185. Alternatively: beta-D-Glucose 6-phosphate + NAD+ <=> D-Glucono-1,5-lactone 6-phosphate + NADH + H+ (R10907, EC 1.1.1.363). Catalysed by glucose-6-phosphate 1-dehydrogenase: V470_04185.
Step 2: D-Glucono-1,5-lactone 6-phosphate => 6-Phospho-D-gluconate. D-Glucono-1,5-lactone 6-phosphate + H2O <=> 6-Phospho-D-gluconate (R02035, EC 3.1.1.31). Catalysed by 6-phosphogluconolactonase: V470_05225.
Step 3: 6-Phospho-D-gluconate => D-Ribulose 5-phosphate. 6-Phospho-D-gluconate + NADP+ <=> D-Ribulose 5-phosphate + CO2 + NADPH + H+ (R01528, EC 1.1.1.44). Catalysed by 6-phosphogluconate dehydrogenase: V470_08010. Alternatively: 6-Phospho-D-gluconate + NAD+ <=> D-Ribulose 5-phosphate + CO2 + NADH + H+ (R10221, EC 1.1.1.343). Catalysed by 6-phosphogluconate dehydrogenase: V470_08010.

[Reaction sequence 3]
Step 1: L-Serine => O-Acetyl-L-serine. L-Serine + Acetyl-CoA <=> O-Acetyl-L-serine + CoA (R00586, EC 2.3.1.30). Catalysed by serine O-acetyltransferase: V470_07400.
Step 2: O-Acetyl-L-serine + Hydrogen sulfide => L-Cysteine. O-Acetyl-L-serine + Hydrogen sulfide <=> L-Cysteine + Acetate (R00897, EC 2.5.1.47). Catalysed by cysteine synthase: V470_09685.

[Reaction sequence 4]
Step 1: Acetyl-CoA <=> Acetyl phosphate. Acetyl-CoA + Orthophosphate <=> CoA + Acetyl phosphate (R00230, EC 2.3.1.8). Catalysed by phosphate acetyltransferase: eutD (V470_04355).
Step 2: Acetyl phosphate <=> Acetate. ATP + Acetate <=> ADP + Acetyl phosphate (R00315, EC 2.7.2.1). Catalysed by acetate kinase: V470_00875.

[Reaction sequence 5 (genes listed for only part of it)]
Step 1: beta-D-Glucose 6-phosphate => D-Glucono-1,5-lactone 6-phosphate. Reaction R02736 (V470_04185), as in step 1 of reaction sequence 2. Alternatively: Reaction R10907 (V470_04185), as in step 1 of reaction sequence 2.
Step 2: D-Glucono-1,5-lactone 6-phosphate => 6-Phospho-D-gluconate. Reaction R02035 (V470_05225), as in step 2 of reaction sequence 2.
Step 3: 6-Phospho-D-gluconate => D-Ribulose 5-phosphate. Reaction R01528 (V470_08010), as in step 3 of reaction sequence 2. Alternatively: Reaction R10221 (V470_08010), as in step 3 of reaction sequence 2.
Step 4: D-Ribulose 5-phosphate <=> D-Xylulose 5-phosphate (R01529, EC 5.1.3.1). Catalysed by ribulose-phosphate 3-epimerase: V470_01145.
Step 5: From the product of step 3: D-Ribulose 5-phosphate <=> D-Ribose 5-phosphate. D-Ribose 5-phosphate <=> D-Ribulose 5-phosphate (R01056, EC 5.3.1.6). Catalysed by ribose 5-phosphate isomerase A: V470_05570.
Step 6: D-Ribose 5-phosphate + D-Xylulose 5-phosphate <=> Sedoheptulose 7-phosphate + D-Glyceraldehyde 3-phosphate. Sedoheptulose 7-phosphate + D-Glyceraldehyde 3-phosphate <=> D-Ribose 5-phosphate + D-Xylulose 5-phosphate (R01641, EC 2.2.1.1). Catalysed by transketolase: V470_00900.
Step 7: Sedoheptulose 7-phosphate + D-Glyceraldehyde 3-phosphate <=> D-Erythrose 4-phosphate + D-Fructose 6-phosphate. Reaction R08575. No gene is listed for this step.
Step 8: D-Erythrose 4-phosphate + D-Xylulose 5-phosphate <=> D-Fructose 6-phosphate + D-Glyceraldehyde 3-phosphate. D-Fructose 6-phosphate + D-Glyceraldehyde 3-phosphate <=> D-Erythrose 4-phosphate + D-Xylulose 5-phosphate (R01067, EC 2.2.1.1). Catalysed by transketolase: V470_00900.
Step 9: D-Fructose 6-phosphate <=> alpha-D-Glucose 6-phosphate. Reaction R13199 (pgi), as in step 2 of reaction sequence 1.
Step 10: alpha-D-Glucose 6-phosphate <=> beta-D-Glucose 6-phosphate (R02739, EC 5.3.1.9). Catalysed by glucose-6-phosphate isomerase: pgi.

[Further reactions]
- Acetyl-CoA => Malonyl-CoA. ATP + Acetyl-CoA + HCO3- <=> ADP + Orthophosphate + Malonyl-CoA (R00742, EC 6.4.1.2). Catalysed by acetyl-CoA carboxylase, biotin carboxylase subunit: V470_07830; acetyl-CoA carboxylase carboxyl transferase subunit alpha: V470_07820; acetyl-CoA carboxylase carboxyl transferase subunit beta: V470_07825; acetyl-CoA carboxylase biotin carboxyl carrier protein: V470_07840.
- Acetoacetyl-CoA <=> Acetyl-CoA. 2 Acetyl-CoA <=> CoA + Acetoacetyl-CoA (R00238, EC 2.3.1.9). Catalysed by acetyl-CoA C-acetyltransferase: V470_09655.
- Phosphoenolpyruvate => Oxaloacetate. Orthophosphate + Oxaloacetate <=> H2O + Phosphoenolpyruvate + CO2 (R00345, EC 4.1.1.31). Catalysed by phosphoenolpyruvate carboxylase: V470_05445.
- D-Erythrose 4-phosphate + Glycerone phosphate => Sedoheptulose 1,7-bisphosphate. Sedoheptulose 1,7-bisphosphate <=> Glycerone phosphate + D-Erythrose 4-phosphate (R01829, EC 4.1.2.13). Catalysed by fructose-bisphosphate aldolase, class II: V470_06985.
- Glycine => L-Serine. 5,10-Methylenetetrahydrofolate + Glycine + H2O <=> Tetrahydrofolate + L-Serine (R00945, EC 2.1.2.1). Catalysed by glycine hydroxymethyltransferase: glyA (V470_04875).
- Glycine => Ammonia. Glycine + Tetrahydrofolate + NAD+ <=> 5,10-Methylenetetrahydrofolate + Ammonia + CO2 + NADH + H+ (R01221, EC 1.4.1.27). Catalysed by dihydrolipoyl dehydrogenase: V470_04575.
- Formate + Tetrahydrofolate => 10-Formyltetrahydrofolate. Tetrahydrofolate + Formate + ATP <=> ADP + Orthophosphate + 10-Formyltetrahydrofolate (R00943, EC 6.3.4.3). Catalysed by formate--tetrahydrofolate ligase: V470_04285.
- 10-Formyltetrahydrofolate => 5,10-Methenyltetrahydrofolate. 5,10-Methenyltetrahydrofolate + H2O <=> 10-Formyltetrahydrofolate + H+ (R01655, EC 3.5.4.9). Catalysed by methylenetetrahydrofolate dehydrogenase (NADP+) / methenyltetrahydrofolate cyclohydrolase: V470_06550.
- 5,10-Methenyltetrahydrofolate => 5,10-Methylenetetrahydrofolate. 5,10-Methylenetetrahydrofolate + NADP+ <=> 5,10-Methenyltetrahydrofolate + NADPH (R01220, EC 1.5.1.5). Catalysed by methylenetetrahydrofolate dehydrogenase (NADP+) / methenyltetrahydrofolate cyclohydrolase: V470_06550.
- 5,10-Methylenetetrahydrofolate => 5-Methyltetrahydrofolate. 5-Methyltetrahydrofolate + NAD+ <=> 5,10-Methylenetetrahydrofolate + NADH + H+ (R07168, EC 1.5.1.54). Catalysed by methylenetetrahydrofolate reductase (NADH): V470_07410.
- Dihydrolipoylprotein => Lipoylprotein. Dihydrolipoylprotein + NAD+ <=> Lipoylprotein + NADH + H+ (R03815, EC 1.8.1.4). Catalysed by dihydrolipoyl dehydrogenase: V470_04575.
- O-Phospho-L-serine => L-Serine. O-Phospho-L-serine + H2O <=> L-Serine + Orthophosphate (R00582, EC 3.1.3.3). Catalysed by phosphoserine phosphatase: V470_04460.
- D-Ribose 5-phosphate <=> 5-Phospho-alpha-D-ribose 1-diphosphate. ATP + D-Ribose 5-phosphate <=> AMP + 5-Phospho-alpha-D-ribose 1-diphosphate (R01049, EC 2.7.6.1). Catalysed by ribose-phosphate pyrophosphokinase: V470_00155, V470_04330.
- Pyruvate => Acetyl-CoA. Pyruvate + CoA + NAD+ <=> Acetyl-CoA + CO2 + NADH + H+ (R00209, EC 1.2.1.104). Catalysed by pyruvate dehydrogenase E1 component subunit alpha: V470_04560; pyruvate dehydrogenase E1 component subunit beta: V470_04565; dihydrolipoyl dehydrogenase: V470_04575; pyruvate dehydrogenase E2 component (dihydrolipoyllysine-residue acetyltransferase): V470_04570.
- D-Glyceraldehyde 3-phosphate => 3-Phospho-D-glycerate. D-Glyceraldehyde 3-phosphate + NADP+ + H2O <=> 3-Phospho-D-glycerate + NADPH + H+ (R01058, EC 1.2.1.9). Catalysed by glyceraldehyde-3-phosphate dehydrogenase (NADP+): V470_04430.
- 2-Oxoglutarate => Succinyl-CoA. 2-Oxoglutarate + CoA + NAD+ <=> Succinyl-CoA + CO2 + NADH + H+ (R08549, EC 1.2.1.105). Catalysed by dihydrolipoyl dehydrogenase: V470_04575.
- alpha-D-Glucose 6-phosphate <=> beta-D-Fructose 6-phosphate (R02740, EC 5.3.1.9). Catalysed by glucose-6-phosphate isomerase: pgi.
- L-Serine => Ammonia + Pyruvate. L-Serine <=> Pyruvate + Ammonia (R00220, EC 4.3.1.17, 4.3.1.19). Catalysed by L-serine dehydratase: V470_09340, V470_09345; threonine dehydratase: V470_08255.

This pathway is Carbon metabolism - Streptococcus sp. VT 162.
KEGG pathway stv01200
Class: Pathway map

Carbon metabolism is the most basic aspect of life. This map presents an overall view of central carbon metabolism, where the number of carbons is shown for each compound denoted by a circle, excluding a cofactor (CoA, CoM, THF, or THMPT) that is replaced by an asterisk. The map contains carbon utilization pathways of glycolysis (map00010), pentose phosphate pathway (map00030), and citrate cycle (map00020), and six known carbon fixation pathways (map00710 and map00720) as well as some pathways of methane metabolism (map00680). The six carbon fixation pathways are: (1) reductive pentose phosphate cycle (Calvin cycle) in plants and cyanobacteria that perform oxygenic photosynthesis, (2) reductive citrate cycle in photosynthetic green sulfur bacteria and some chemolithoautotrophs, (3) 3-hydroxypropionate bi-cycle in photosynthetic green nonsulfur bacteria, two variants of 4-hydroxybutyrate pathways in Crenarchaeota called (4) hydroxypropionate-hydroxybutyrate cycle and (5) dicarboxylate-hydroxybutyrate cycle, and (6) reductive acetyl-CoA pathway in methanogenic bacteria.

[Modules complete in this genome]
- Cysteine biosynthesis, serine => cysteine (M00021)
- Glycolysis, core module involving three-carbon compounds (M00002)
- PRPP biosynthesis, ribose-5P => PRPP (M00005)
- Pentose phosphate pathway, oxidative phase, glucose-6P => ribulose-5P (M00006)
- Glycolysis (Embden-Meyerhof pathway), glucose => pyruvate (M00001)
- Phosphate acetyltransferase-acetate kinase pathway, acetyl-CoA => acetate (M00579)
- Pyruvate oxidation, pyruvate => acetyl-CoA (M00307)
